Entner-Doudoroff pathway I in Ectocarpus
Subsystem of 16bestgem Ectocarpus sp6 SP, a genome-scale metabolic model of Ectocarpus. It holds 7 reactions and 50 genes.

1. 2-Phospho-D-glycerate hydro-lyase (2PGADEHYDRAT-RXN)
   2-phospho-D-glycerate <-> phosphoenolpyruvate + H2O  (cytosol)
   Genes: (Ecto_sp6_S_contig237_7324_1 and Ecto_sp6_S_contig157_4334_1) or (Ecto_sp6_S_contig13_2699_1) or (Ecto_sp6_S_contig3_9117_1) or (Ecto_sp6_S_contig63_15166_1)

2. ATP:pyruvate O2-phosphotransferase (PEPDEPHOS-RXN)
   H+ + phosphoenolpyruvate + ADP -> pyruvate + ATP  (cytosol)
   Genes: (Ecto_sp6_S_contig33_9892_1) or (Ecto_sp6_S_contig13_2702_1) or (Ecto_sp6_S_contig22_6929_1) or (Ecto_sp6_S_contig12_2033_1) or (Ecto_sp6_S_contig14_3587_1)

3. D-Glyceraldehyde-3-phosphate:NAD+ oxidoreductase(phosphorylating) (GAPOXNPHOSPHN-RXN)
   NAD+ + D-glyceraldehyde 3-phosphate + phosphate <-> H+ + 3-phospho-D-glyceroyl phosphate + NADH  (cytosol)
   Genes: (Ecto_sp6_S_contig136_3276_1) or (Ecto_sp6_S_contig71_16279_1) or (Ecto_sp6_S_contig95_18599_1) or (Ecto_sp6_S_contig65_15366_1) or (Ecto_sp6_S_contig12_2167_1) or (Ecto_sp6_S_contig62_15058_1) or (Ecto_sp6_S_contig136_3276_1 and Ecto_sp6_S_contig71_16279_1) or (Ecto_sp6_S_contig43_12181_1)

4. ATP:3-phospho-D-glycerate 1-phosphotransferase (PHOSGLYPHOS-RXN)
   3-phospho-D-glycerate + ATP <-> 3-phospho-D-glyceroyl phosphate + ADP  (cytosol)
   Genes: (Ecto_sp6_S_contig3_8855_1 and Ecto_sp6_S_contig263_8068_1) or (Ecto_sp6_S_contig46_12717_1) or (Ecto_sp6_S_contig21_6532_1) or (Ecto_sp6_S_contig9_18250_1) or (Ecto_sp6_S_contig7_16045_1) or (Ecto_sp6_S_contig88_17866_1) or (Ecto_sp6_S_contig85_17681_1) or (Ecto_sp6_S_contig46_12717_1 and Ecto_sp6_S_contig7_16045_1) or (Ecto_sp6_S_contig20_6304_1 and Ecto_sp6_S_contig85_17681_1 and Ecto_sp6_S_contig20_6305_1) or (Ecto_sp6_S_contig39_11115_1) or (Ecto_sp6_S_contig88_17866_1 and Ecto_sp6_S_contig88_17865_1) or (Ecto_sp6_S_contig88_17865_1)

5. D-Glucose-6-phosphate:NADP+ 1-oxoreductase (GLU6PDEHYDROG-RXN)
   D-glucopyranose 6-phosphate + NADP+ -> 6-phospho D-glucono-1,5-lactone + NADPH + H+  (cytosol)
   Genes: (Ecto_sp6_S_contig22_6875_1) or (Ecto_sp6_S_contig3_9016_1) or (Ecto_sp6_S_contig20_6206_1) or (Ecto_sp6_S_contig20_6203_1) or (Ecto_sp6_S_contig20_6206_1 and Ecto_sp6_S_contig20_6203_1) or (Ecto_sp6_S_contig26_8026_1)

6. 6-Phospho-D-glucono-1,5-lactone lactonohydrolase (6PGLUCONOLACT-RXN)
   6-phospho D-glucono-1,5-lactone + H2O -> H+ + D-gluconate 6-phosphate  (cytosol)
   Genes: (Ecto_sp6_S_contig26_8026_1) or (Ecto_sp6_S_contig22_6875_1) or (Ecto_sp6_S_contig166_4715_1 and Ecto_sp6_S_contig60_14840_1) or (Ecto_sp6_S_contig2_5961_1)

7. 2-Phospho-D-glycerate 2,3-phosphomutase (RXN-15513)
   2-phospho-D-glycerate <-> 3-phospho-D-glycerate  (cytosol)
   Genes: (Ecto_sp6_S_contig41_11931_1) or (Ecto_sp6_S_contig48_12942_1) or (Ecto_sp6_S_contig123_2365_1 and Ecto_sp6_S_contig123_2366_1) or (Ecto_sp6_S_contig51_13561_1) or (Ecto_sp6_S_contig14_3541_1) or (Ecto_sp6_S_contig40_11815_1) or (Ecto_sp6_S_contig14_3648_1 and Ecto_sp6_S_contig14_3650_1 and Ecto_sp6_S_contig14_3649_1) or (Ecto_sp6_S_contig115_1694_1) or (Ecto_sp6_S_contig14_3650_1) or (Ecto_sp6_S_contig14_3648_1 and Ecto_sp6_S_contig14_3649_1) or (Ecto_sp6_S_contig123_2366_1) or (Ecto_sp6_S_contig123_2365_1) or (Ecto_sp6_S_contig16_4455_1) or (Ecto_sp6_S_contig14_3648_1) or (Ecto_sp6_S_contig51_13561_1 and Ecto_sp6_S_contig113_1576_1)

Genes: Ecto_sp6_S_contig237_7324_1, Ecto_sp6_S_contig157_4334_1, Ecto_sp6_S_contig13_2699_1, Ecto_sp6_S_contig3_9117_1, Ecto_sp6_S_contig63_15166_1, Ecto_sp6_S_contig26_8026_1, Ecto_sp6_S_contig22_6875_1, Ecto_sp6_S_contig166_4715_1, Ecto_sp6_S_contig60_14840_1, Ecto_sp6_S_contig2_5961_1, Ecto_sp6_S_contig136_3276_1, Ecto_sp6_S_contig71_16279_1, Ecto_sp6_S_contig95_18599_1, Ecto_sp6_S_contig65_15366_1, Ecto_sp6_S_contig12_2167_1, Ecto_sp6_S_contig62_15058_1, Ecto_sp6_S_contig43_12181_1, Ecto_sp6_S_contig3_9016_1, Ecto_sp6_S_contig20_6206_1, Ecto_sp6_S_contig20_6203_1, Ecto_sp6_S_contig33_9892_1, Ecto_sp6_S_contig13_2702_1, Ecto_sp6_S_contig22_6929_1, Ecto_sp6_S_contig12_2033_1, Ecto_sp6_S_contig14_3587_1, Ecto_sp6_S_contig3_8855_1, Ecto_sp6_S_contig263_8068_1, Ecto_sp6_S_contig46_12717_1, Ecto_sp6_S_contig21_6532_1, Ecto_sp6_S_contig9_18250_1, Ecto_sp6_S_contig7_16045_1, Ecto_sp6_S_contig88_17866_1, Ecto_sp6_S_contig85_17681_1, Ecto_sp6_S_contig20_6304_1, Ecto_sp6_S_contig20_6305_1, Ecto_sp6_S_contig39_11115_1, Ecto_sp6_S_contig88_17865_1, Ecto_sp6_S_contig41_11931_1, Ecto_sp6_S_contig48_12942_1, Ecto_sp6_S_contig123_2365_1, Ecto_sp6_S_contig123_2366_1, Ecto_sp6_S_contig51_13561_1, Ecto_sp6_S_contig14_3541_1, Ecto_sp6_S_contig40_11815_1, Ecto_sp6_S_contig14_3648_1, Ecto_sp6_S_contig14_3650_1, Ecto_sp6_S_contig14_3649_1, Ecto_sp6_S_contig115_1694_1, Ecto_sp6_S_contig16_4455_1, Ecto_sp6_S_contig113_1576_1